Path2Models BMID000000142027: Caprolactam degradation
Organism: Marinitoga piezophila (strain DSM 14283 / JCM 11233 / KA3)
1 reaction and 2 genes.
The model assigns no subsystems; reactions are grouped by the KEGG pathway of their KEGG reaction, so a group may be only a fragment of its pathway. Arrows are two-way because the pipeline did not curate directions.

reaction | equation | compartment | EC | gene rule | PMID
MNXR60328_i: (S)-3-hydroxyacyl-CoA:NAD+ oxidoreductase | H(+) + NADH(2-) + 3-oxoadipyl-CoA(5-) <-> 3-hydroxyadipyl-CoA + NAD(+) | intracellular | 1.1.1.157, 1.1.1.35 | Marpi_0526 or MetaCyc_GI5V_526_MONOMER | -

Genes: Marpi_0526, MetaCyc_GI5V_526_MONOMER